A KEGG organism pathway
Organism: Devosia sp. D6-9 (Prokaryotes > Bacteria > Alphaproteobacteria > Devosia)
Genes are placed on KEGG's reference pathway by orthology. The organism may not use every step.
Only part of this genome's gene assignments is listed here.

[Genes]
- GHV40_20945: HPr family phosphocarrier protein [K02784]
- ptsP (GHV40_03505): phosphotransferase system, enzyme I, PtsP [K08484; EC 2.7.3.9]

This pathway is Phosphotransferase system (PTS) - Devosia sp. D6-9.
KEGG pathway devd02060
Class: Environmental Information Processing > Membrane transport
